One subsystem of Turicibacter_0 (cgj-tang/MAMBO_MCMC_run), a genome-scale metabolic model of an organism or community that the file does not name: 11 reactions and 12 genes.
The model file names no subsystems; reactions are grouped by the subsystem or pathway that their identifiers have in BiGG, VMH, KEGG or MetaCyc, so a group may be only a fragment of its pathway.

- deoxyribose-1-phosphate <=> deoxyribose-5-phosphate in the cytosol_0. 2-Deoxy-D-ribose 1-phosphate 1,5-phosphomutase (EC 5.4.2.7), encoded by kb|g.3046.peg.1240.
- ADP + deoxyribose-5-phosphate <=> ATP + Thyminose in the cytosol_0. Deoxyribokinase (EC 2.7.1.15), encoded by (kb|g.3046.peg.420) or (kb|g.3046.peg.1460).
- deoxyribose-5-phosphate <=> Acetaldehyde + Glyceraldehyde3-phosphate in the cytosol_0. 2-Deoxy-D-ribose-5-phosphate acetaldehyde-lyase (EC 4.1.2.4), encoded by kb|g.3046.peg.202.
- Glyceraldehyde3-phosphate + Sedoheptulose7-phosphate <=> ribose-5-phosphate + D-Xylulose5-phosphate in the cytosol_0. Sedoheptulose-7-phosphate:D-glyceraldehyde-3-phosphate (EC 2.2.1.1), encoded by kb|g.3046.peg.1873.
- ATP + D-Ribose <=> ADP + ribose-5-phosphate in the cytosol_0. ATP:D-ribose 5-phosphotransferase (EC 2.7.1.15), encoded by (kb|g.3046.peg.420) or (kb|g.3046.peg.1460).
- ATP + ribose-5-phosphate <=> AMP + PRPP in the cytosol_0. ATP:D-ribose-5-phosphate pyrophosphotransferase (EC 2.7.6.1), encoded by kb|g.3046.peg.463.
- ribose-5-phosphate <=> D-Ribulose5-phosphate in the cytosol_0. D-Ribose-5-phosphate ketol-isomerase (EC 5.3.1.6), encoded by ((kb|g.3046.peg.2135) or (kb|g.3046.peg.215)) or (kb|g.3046.peg.2068).
- D-Ribulose5-phosphate <=> D-Xylulose5-phosphate in the cytosol_0. D-Ribulose-5-phosphate 3-epimerase (EC 5.1.3.1), encoded by kb|g.3046.peg.2337.
- Ribose 1-phosphate <=> ribose-5-phosphate in the cytosol_0. D-Ribose 1,5-phosphomutase (EC 5.4.2.2, 5.4.2.7), encoded by kb|g.3046.peg.1240.
- 2-Keto-3-deoxy-6-phosphogluconate <=> Pyruvate + Glyceraldehyde3-phosphate in the cytosol_0. 2-dehydro-3-deoxy-D-gluconate-6-phosphate (EC 4.1.2.-, 4.1.2.14), encoded by (kb|g.3046.peg.801) and (kb|g.3046.peg.801).
- ATP + 2-keto-3-deoxygluconate <=> ADP + 2-Keto-3-deoxy-6-phosphogluconate in the cytosol_0. ATP:2-dehydro-3-deoxy-D-gluconate 6-phosphotransferase (EC 2.7.1.178, 2.7.1.45), encoded by kb|g.3046.peg.920.

Subsystem: Pentose phosphate pathway